A KEGG organism pathway
Organism: Sinimarinibacterium sp. NLF-5-8 (Prokaryotes > Bacteria > other Gammaproteobacteria > Sinimarinibacterium) (part 3 of 7)
Genes are placed on KEGG's reference pathway by orthology. The organism may not use every step.

[Reaction sequence 25]
Step 3: Sedoheptulose 7-phosphate + D-Glyceraldehyde 3-phosphate <=> D-Ribose 5-phosphate + D-Xylulose 5-phosphate (R01641, EC 2.2.1.1). Catalysed by transketolase: tkt.
Step 4: D-Xylulose 5-phosphate <=> D-Ribulose 5-phosphate. D-Ribulose 5-phosphate <=> D-Xylulose 5-phosphate (R01529, EC 5.1.3.1). Catalysed by ribulose-phosphate 3-epimerase: GT972_14065.
Step 5: D-Ribulose 5-phosphate <=> D-Ribose 5-phosphate. D-Ribose 5-phosphate <=> D-Ribulose 5-phosphate (R01056, EC 5.3.1.6). Catalysed by ribose 5-phosphate isomerase A: rpiA (GT972_07755).

[Reaction sequence 26]
Step 1: Pantothenate <=> D-4'-Phosphopantothenate. ATP + Pantothenate <=> ADP + D-4'-Phosphopantothenate (R03018, EC 2.7.1.33). Catalysed by type III pantothenate kinase: GT972_10335.
Step 2: D-4'-Phosphopantothenate <=> (R)-4'-Phosphopantothenoyl-L-cysteine. CTP + D-4'-Phosphopantothenate + L-Cysteine <=> CMP + Diphosphate + (R)-4'-Phosphopantothenoyl-L-cysteine (R04231, EC 6.3.2.5). Catalysed by phosphopantothenoylcysteine decarboxylase / phosphopantothenate---cysteine ligase: coaBC (GT972_11305).
Step 3: (R)-4'-Phosphopantothenoyl-L-cysteine <=> Pantetheine 4'-phosphate. (R)-4'-Phosphopantothenoyl-L-cysteine <=> Pantetheine 4'-phosphate + CO2 (R03269, EC 4.1.1.36). Catalysed by phosphopantothenoylcysteine decarboxylase / phosphopantothenate---cysteine ligase: coaBC.
Step 4: Pantetheine 4'-phosphate <=> Dephospho-CoA. ATP + Pantetheine 4'-phosphate <=> Diphosphate + Dephospho-CoA (R03035, EC 2.7.7.3). Catalysed by pantetheine-phosphate adenylyltransferase: coaD (GT972_03375).
Step 5: Dephospho-CoA <=> CoA. ATP + Dephospho-CoA <=> ADP + CoA (R00130, EC 2.7.1.24). Catalysed by dephospho-CoA kinase: GT972_13655.

[Reaction sequence 27]
Step 1: Pimeloyl-[acyl-carrier protein] <=> 8-Amino-7-oxononanoate. Pimeloyl-[acyl-carrier protein] + L-Alanine <=> 8-Amino-7-oxononanoate + Acyl-carrier protein + CO2 (R10124, EC 2.3.1.47). Catalysed by 8-amino-7-oxononanoate synthase: bioF (GT972_09895).
Step 2: New starting compound: Pimeloyl-CoA <=> 8-Amino-7-oxononanoate. Pimeloyl-CoA + L-Alanine <=> 8-Amino-7-oxononanoate + CoA + CO2 (R03210, EC 2.3.1.47). Catalysed by 8-amino-7-oxononanoate synthase: bioF.
Step 3: 8-Amino-7-oxononanoate <=> 7,8-Diaminononanoate. S-Adenosyl-L-methionine + 8-Amino-7-oxononanoate <=> S-Adenosyl-4-methylthio-2-oxobutanoate + 7,8-Diaminononanoate (R03231, EC 2.6.1.62). Catalysed by adenosylmethionine---8-amino-7-oxononanoate aminotransferase: GT972_08240.
Step 4: 7,8-Diaminononanoate <=> Dethiobiotin. ATP + 7,8-Diaminononanoate + CO2 <=> ADP + Orthophosphate + Dethiobiotin (R03182, EC 6.3.3.3). Catalysed by dethiobiotin synthetase: bioD (GT972_09890).
Step 5: Dethiobiotin <=> Biotin. Dethiobiotin + Sulfur donor + 2 S-Adenosyl-L-methionine + 2 e- + 2 H+ <=> Biotin + 2 L-Methionine + 2 5'-Deoxyadenosine (R01078, EC 2.8.1.6). Catalysed by biotin synthase: bioB (GT972_09900).

[Reaction sequence 28]
Step 1: IMP <=> N6-(1,2-Dicarboxyethyl)-AMP. GTP + IMP + L-Aspartate <=> GDP + Orthophosphate + N6-(1,2-Dicarboxyethyl)-AMP (R01135, EC 6.3.4.4). Catalysed by adenylosuccinate synthase: GT972_05115.
Step 2: N6-(1,2-Dicarboxyethyl)-AMP <=> AMP. N6-(1,2-Dicarboxyethyl)-AMP <=> Fumarate + AMP (R01083, EC 4.3.2.2). Catalysed by adenylosuccinate lyase: purB.
Step 3: AMP <=> ADP. ATP + AMP <=> 2 ADP (R00127, EC 2.7.4.3). Catalysed by adenylate kinase: GT972_15055.
Step 4: ADP <=> ATP. ATP + NDP <=> ADP + Nucleoside triphosphate (R00331, EC 2.7.4.6). Catalysed by nucleoside-diphosphate kinase: GT972_05955.

[Reaction sequence 29]
Step 1: D-Ribulose 5-phosphate <=> D-Arabinose 5-phosphate. D-Arabinose 5-phosphate <=> D-Ribulose 5-phosphate (R01530, EC 5.3.1.13). Catalysed by arabinose-5-phosphate isomerase: GT972_13925.
Step 2: D-Arabinose 5-phosphate <=> 3-Deoxy-D-manno-octulosonate 8-phosphate. 3-Deoxy-D-manno-octulosonate 8-phosphate + Orthophosphate <=> Phosphoenolpyruvate + D-Arabinose 5-phosphate + H2O (R03254, EC 2.5.1.55). Catalysed by 2-dehydro-3-deoxyphosphooctonate aldolase (KDO 8-P synthase): kdsA (GT972_03890).
Step 3: 3-Deoxy-D-manno-octulosonate 8-phosphate <=> 3-Deoxy-D-manno-octulosonate. 3-Deoxy-D-manno-octulosonate 8-phosphate + H2O <=> 3-Deoxy-D-manno-octulosonate + Orthophosphate (R03350, EC 3.1.3.45). Catalysed by 3-deoxy-D-manno-octulosonate 8-phosphate phosphatase (KDO 8-P phosphatase): GT972_13930.
Step 4: 3-Deoxy-D-manno-octulosonate <=> CMP-3-deoxy-D-manno-octulosonate. CTP + 3-Deoxy-D-manno-octulosonate <=> Diphosphate + CMP-3-deoxy-D-manno-octulosonate (R03351, EC 2.7.7.38). Catalysed by 3-deoxy-manno-octulosonate cytidylyltransferase (CMP-KDO synthetase): kdsB (GT972_01545).

[Reaction sequence 30]
Step 1: Sulfate <=> Adenylyl sulfate. ATP + Sulfate <=> Diphosphate + Adenylyl sulfate (R00529, EC 2.7.7.4). Catalysed by sulfate adenylyltransferase: sat (GT972_14470).
Step 2: Adenylyl sulfate <=> 3'-Phosphoadenylyl sulfate. ATP + Adenylyl sulfate <=> ADP + 3'-Phosphoadenylyl sulfate (R00509, EC 2.7.1.25). Catalysed by adenylylsulfate kinase: cysC (GT972_14465).
Step 3: 3'-Phosphoadenylyl sulfate <=> Sulfite. Thioredoxin + 3'-Phosphoadenylyl sulfate <=> Thioredoxin disulfide + Sulfite + Adenosine 3',5'-bisphosphate (R02021, EC 1.8.4.8). Catalysed by phosphoadenosine phosphosulfate reductase: GT972_00135.
Step 4: Sulfite <=> Hydrogen sulfide. Hydrogen sulfide + 3 NADP+ + 3 H2O <=> Sulfite + 3 NADPH + 3 H+ (R00858, EC 1.8.1.2). Catalysed by sulfite reductase (NADPH) flavoprotein alpha-component: GT972_01375; sulfite reductase (NADPH) hemoprotein beta-component: GT972_01370.

[Reaction sequence 31]
Step 1: Glycine + Lipoylprotein <=> [Protein]-S8-aminomethyldihydrolipoyllysine + CO2 (R03425, EC 1.4.4.2). Catalysed by glycine cleavage system P protein (glycine dehydrogenase) subunit 1: GT972_08180; glycine cleavage system P protein (glycine dehydrogenase) subunit 2: GT972_08175.
Step 2: [Protein]-S8-aminomethyldihydrolipoyllysine + Tetrahydrofolate <=> Dihydrolipoylprotein + 5,10-Methylenetetrahydrofolate + Ammonia (R04125, EC 2.1.2.10). Catalysed by glycine cleavage system T protein (aminomethyltransferase): gcvT (GT972_08190).
Step 3: Dihydrolipoylprotein <=> Lipoylprotein. Dihydrolipoylprotein + NAD+ <=> Lipoylprotein + NADH + H+ (R03815, EC 1.8.1.4). Catalysed by dihydrolipoyl dehydrogenase: lpdA.
Step 4: From the substrate of step 2: Glycine + Tetrahydrofolate <=> Ammonia + 5,10-Methylenetetrahydrofolate. Glycine + Tetrahydrofolate + NAD+ <=> 5,10-Methylenetetrahydrofolate + Ammonia + CO2 + NADH + H+ (R01221, EC 1.4.1.27). Catalysed by glycine cleavage system P protein (glycine dehydrogenase) subunit 1: GT972_08180; glycine cleavage system P protein (glycine dehydrogenase) subunit 2: GT972_08175; dihydrolipoyl dehydrogenase: lpdA; glycine cleavage system T protein (aminomethyltransferase): gcvT; glycine cleavage system H protein: gcvH (GT972_08185).

[Reaction sequence 32]
Step 1: 3-Methyl-2-oxobutanoic acid + Acetyl-CoA <=> alpha-Isopropylmalate. alpha-Isopropylmalate + CoA <=> Acetyl-CoA + 3-Methyl-2-oxobutanoic acid + H2O (R01213, EC 2.3.3.13). Catalysed by 2-isopropylmalate synthase: leuA (GT972_00290), GT972_09670.
Step 2: alpha-Isopropylmalate => (2R,3S)-3-Isopropylmalate. alpha-Isopropylmalate <=> 2-Isopropylmaleate + H2O (R03968, EC 4.2.1.33). Catalysed by 3-isopropylmalate/(R)-2-methylmalate dehydratase large subunit: leuC (GT972_05100); 3-isopropylmalate/(R)-2-methylmalate dehydratase small subunit: leuD (GT972_05095). Then: (2R,3S)-3-Isopropylmalate <=> 2-Isopropylmaleate + H2O (R04001, EC 4.2.1.33). Catalysed by 3-isopropylmalate/(R)-2-methylmalate dehydratase large subunit: leuC; 3-isopropylmalate/(R)-2-methylmalate dehydratase small subunit: leuD.
Step 3: (2R,3S)-3-Isopropylmalate <=> 4-Methyl-2-oxopentanoate. (2R,3S)-3-Isopropylmalate + NAD+ <=> (2S)-2-Isopropyl-3-oxosuccinate + NADH + H+ (R04426, EC 1.1.1.85). Catalysed by 3-isopropylmalate dehydrogenase: leuB (GT972_05090). Then: 4-Methyl-2-oxopentanoate + CO2 <=> (2S)-2-Isopropyl-3-oxosuccinate (R01652). Non-enzymatic.

[Reaction sequence 33 (genes listed for only part of it)]
Step 1: Acetyl-CoA <=> Malonyl-CoA. ATP + Acetyl-CoA + HCO3- <=> ADP + Orthophosphate + Malonyl-CoA (R00742, EC 6.4.1.2). Catalysed by acetyl-CoA carboxylase, biotin carboxylase subunit: accC (GT972_00645); acetyl-CoA carboxylase carboxyl transferase subunit alpha: GT972_01675; acetyl-CoA carboxylase carboxyl transferase subunit beta: GT972_05860; acetyl-CoA carboxylase biotin carboxyl carrier protein: GT972_00650; acetyl-CoA/propionyl-CoA/long-chain acyl-CoA carboxylase, biotin carboxylase, biotin carboxyl carrier protein: GT972_09420.
Step 2: Malonyl-CoA <=> Malonyl-[acyl-carrier protein]. Malonyl-CoA + Acyl-carrier protein <=> CoA + Malonyl-[acyl-carrier protein] (R01626, EC 2.3.1.39). Catalysed by [acyl-carrier-protein] S-malonyltransferase: fabD (GT972_04470).
Step 3: From the substrate of step 1: Acetyl-CoA <=> Acetyl-[acyl-carrier protein]. Reaction R01624. No gene is listed for this step.
Step 4: Acetyl-[acyl-carrier protein] + Malonyl-[acyl-carrier protein] <=> Acetoacetyl-[acp]. Reaction R04355 (fabF), as in step 1 of reaction sequence 1.
  Alternative to steps 3-4: Acetyl-CoA + Malonyl-[acyl-carrier protein] <=> Acetoacetyl-[acp]. Acetyl-CoA + Malonyl-[acyl-carrier protein] <=> Acetoacetyl-[acp] + CoA + CO2 (R10707, EC 2.3.1.180). Catalysed by 3-oxoacyl-[acyl-carrier-protein] synthase III: GT972_08690.

[Reaction sequence 34]
Step 1: D-Glucose 1-phosphate <=> dTDP-glucose. dTTP + D-Glucose 1-phosphate <=> Diphosphate + dTDP-glucose (R02328, EC 2.7.7.24). Catalysed by glucose-1-phosphate thymidylyltransferase: rfbA (GT972_06175).
Step 2: dTDP-glucose <=> dTDP-4-oxo-6-deoxy-D-glucose. dTDP-glucose <=> dTDP-4-oxo-6-deoxy-D-glucose + H2O (R06513, EC 4.2.1.46). Catalysed by dTDP-glucose 4,6-dehydratase: rfbB (GT972_06170).
Step 3: dTDP-4-oxo-6-deoxy-D-glucose <=> dTDP-4-dehydro-beta-L-rhamnose (R06514, EC 5.1.3.13). Catalysed by dTDP-4-dehydrorhamnose 3,5-epimerase: rfbC (GT972_06180).
Step 4: dTDP-4-dehydro-beta-L-rhamnose <=> dTDP-L-rhamnose. dTDP-L-rhamnose + NADP+ <=> dTDP-4-dehydro-beta-L-rhamnose + NADPH + H+ (R02777, EC 1.1.1.133). Catalysed by dTDP-4-dehydrorhamnose reductase: rfbD (GT972_06185).

[Reaction sequence 35]
Step 1: Octanoyl-[acp] <=> [Lipoyl-carrier protein E2]-N6-octanoyl-L-lysine. Octanoyl-[acp] + Lipoyl-carrier protein E2 <=> [Lipoyl-carrier protein E2]-N6-octanoyl-L-lysine + Acyl-carrier protein (R12427, EC 2.3.1.181). Catalysed by lipoyl(octanoyl) transferase: lipB (GT972_10530).
Step 2: [Lipoyl-carrier protein E2]-N6-octanoyl-L-lysine <=> Enzyme N6-(dihydrolipoyl)lysine. [Lipoyl-carrier protein E2]-N6-octanoyl-L-lysine + [Fe-S] cluster scaffold protein carrying a [4Fe-4S]2+ cluster + 2 S-Adenosyl-L-methionine + 2 Reduced [2Fe-2S] ferredoxin + 8 H+ <=> Enzyme N6-(dihydrolipoyl)lysine + [Fe-S] cluster scaffold protein + 2 Hydrogen sulfide + 4 Fe2+ + 2 L-Methionine + 2 5'-Deoxyadenosine + 2 Oxidized [2Fe-2S] ferredoxin (R12423, EC 2.8.1.8). Catalysed by lipoyl synthase: lipA (GT972_08100), lipA (GT972_14955).
Step 3: From the substrate of step 1: Octanoyl-[acp] <=> [Glycine cleavage system H]-N6-octanoyl-L-lysine. Octanoyl-[acp] + Glycine cleavage system H <=> [Glycine cleavage system H]-N6-octanoyl-L-lysine + Acyl-carrier protein (R12428, EC 2.3.1.181). Catalysed by lipoyl(octanoyl) transferase: lipB.
Step 4: [Glycine cleavage system H]-N6-octanoyl-L-lysine <=> Dihydrolipoylprotein. [Glycine cleavage system H]-N6-octanoyl-L-lysine + [Fe-S] cluster scaffold protein carrying a [4Fe-4S]2+ cluster + 2 S-Adenosyl-L-methionine + 2 Reduced [2Fe-2S] ferredoxin + 8 H+ <=> Dihydrolipoylprotein + [Fe-S] cluster scaffold protein + 2 Hydrogen sulfide + 4 Fe2+ + 2 L-Methionine + 2 5'-Deoxyadenosine + 2 Oxidized [2Fe-2S] ferredoxin (R12424, EC 2.8.1.8). Catalysed by lipoyl synthase: lipA.

[Reaction sequence 36]
Step 1: 1,6-Anhydro-N-acetyl-beta-muramate <=> N-Acetylmuramic acid 6-phosphate. ATP + 1,6-Anhydro-N-acetyl-beta-muramate + H2O <=> ADP + N-Acetylmuramic acid 6-phosphate (R12755, EC 2.7.1.170). Catalysed by anhydro-N-acetylmuramic acid kinase: GT972_13395.
Step 2: N-Acetylmuramic acid 6-phosphate <=> N-Acetylmuramate. N-Acetylmuramic acid 6-phosphate + H2O <=> N-Acetylmuramate + Orthophosphate (R11785, EC 3.1.3.105). Catalysed by N-acetyl-D-muramate 6-phosphate phosphatase: GT972_04215.
Step 3: N-Acetylmuramate <=> N-Acetylmuramic acid alpha-1-phosphate. N-Acetylmuramate + ATP <=> N-Acetylmuramic acid alpha-1-phosphate + ADP (R11024, EC 2.7.1.221). Catalysed by N-acetylmuramate 1-kinase: GT972_10230.
Step 4: N-Acetylmuramic acid alpha-1-phosphate <=> UDP-N-acetylmuramate. N-Acetylmuramic acid alpha-1-phosphate + UTP <=> UDP-N-acetylmuramate + Diphosphate (R11025, EC 2.7.7.99). Catalysed by N-acetyl-alpha-D-muramate 1-phosphate uridylyltransferase: GT972_10225.

[Reaction sequence 37]
Step 1: L-Glutamate <=> L-Glutamyl 5-phosphate. ATP + L-Glutamate <=> ADP + L-Glutamyl 5-phosphate (R00239, EC 2.7.2.11). Catalysed by glutamate 5-kinase: GT972_00485.
Step 2: L-Glutamyl 5-phosphate <=> L-Glutamate 5-semialdehyde. L-Glutamate 5-semialdehyde + Orthophosphate + NADP+ <=> L-Glutamyl 5-phosphate + NADPH + H+ (R03313, EC 1.2.1.41). Catalysed by glutamate-5-semialdehyde dehydrogenase: GT972_07435.
Step 3: L-Glutamate 5-semialdehyde <=> (S)-1-Pyrroline-5-carboxylate. L-Glutamate 5-semialdehyde <=> (S)-1-Pyrroline-5-carboxylate + H2O (R03314). Non-enzymatic.
Step 4: (S)-1-Pyrroline-5-carboxylate <=> L-Proline. L-Proline + NADP+ <=> (S)-1-Pyrroline-5-carboxylate + NADPH + H+ (R01251, EC 1.5.1.2). Catalysed by pyrroline-5-carboxylate reductase: GT972_09575.

[Reaction sequence 38]
Step 1: Phosphatidate <=> CDP-diacylglycerol. CTP + Phosphatidate <=> Diphosphate + CDP-diacylglycerol (R01799, EC 2.7.7.41). Catalysed by phosphatidate cytidylyltransferase: GT972_01620.
Step 2: CDP-diacylglycerol <=> Phosphatidylserine. CDP-diacylglycerol + L-Serine <=> CMP + Phosphatidylserine (R01800, EC 2.7.8.8). Catalysed by CDP-diacylglycerol---serine O-phosphatidyltransferase: pssA (GT972_00285).
Step 3: Phosphatidylserine <=> Phosphatidylethanolamine. Phosphatidylserine <=> Phosphatidylethanolamine + CO2 (R02055, EC 4.1.1.65). Catalysed by phosphatidylserine decarboxylase: psd (GT972_02740).

[Reaction sequence 39]
Step 1: Carbamoyl phosphate + L-Ornithine <=> L-Citrulline. Carbamoyl phosphate + L-Ornithine <=> Orthophosphate + L-Citrulline (R01398, EC 2.1.3.3). Catalysed by ornithine carbamoyltransferase: argF (GT972_06915).
Step 2: L-Citrulline + L-Aspartate <=> N-(L-Arginino)succinate. ATP + L-Citrulline + L-Aspartate <=> AMP + Diphosphate + N-(L-Arginino)succinate (R01954, EC 6.3.4.5). Catalysed by argininosuccinate synthase: GT972_14985.
Step 3: N-(L-Arginino)succinate <=> L-Arginine + Fumarate. N-(L-Arginino)succinate <=> Fumarate + L-Arginine (R01086, EC 4.3.2.1). Catalysed by argininosuccinate lyase: argH (GT972_09565).

[Reaction sequence 40]
Step 1: L-Glutamate <=> gamma-L-Glutamyl-L-cysteine. ATP + L-Glutamate + L-Cysteine <=> ADP + Orthophosphate + gamma-L-Glutamyl-L-cysteine (R00894, EC 6.3.2.2). Catalysed by glutamate---cysteine ligase: gshA (GT972_04590).
Step 2: gamma-L-Glutamyl-L-cysteine <=> Glutathione. ATP + gamma-L-Glutamyl-L-cysteine + Glycine <=> ADP + Orthophosphate + Glutathione (R00497, EC 6.3.2.3). Catalysed by glutathione synthase: gshB (GT972_04585).

[Reaction sequence 41]
Step 1: Benzene <=> Phenol. Benzene + Oxygen + NADH + H+ <=> Phenol + NAD+ + H2O (R10042, EC 1.14.13.244). Catalysed by phenol/toluene 2-monooxygenase (NADH) P3/A3: GT972_13690; phenol/toluene 2-monooxygenase (NADH) P1/A1: GT972_13680; phenol/toluene 2-monooxygenase (NADH) P2/A2: GT972_13685; phenol/toluene 2-monooxygenase (NADH) P4/A4: GT972_13695; phenol/toluene 2-monooxygenase (NADH) P5/A5: GT972_13700; phenol/toluene 2-monooxygenase (NADH) P0/A0: GT972_13675.
Step 2: Phenol <=> Catechol. Phenol + Oxygen + NADH + H+ <=> Catechol + NAD+ + H2O (R10043, EC 1.14.13.244). Catalysed by phenol/toluene 2-monooxygenase (NADH) P3/A3: GT972_13690; phenol/toluene 2-monooxygenase (NADH) P1/A1: GT972_13680; phenol/toluene 2-monooxygenase (NADH) P2/A2: GT972_13685; phenol/toluene 2-monooxygenase (NADH) P4/A4: GT972_13695; phenol/toluene 2-monooxygenase (NADH) P5/A5: GT972_13700; phenol/toluene 2-monooxygenase (NADH) P0/A0: GT972_13675.

[Reaction sequence 42]
Step 1: Acetyl-CoA <=> Acetyl phosphate. Acetyl-CoA + Orthophosphate <=> CoA + Acetyl phosphate (R00230, EC 2.3.1.8). Catalysed by phosphate acetyltransferase: GT972_11040.
Step 2: Acetyl phosphate <=> Acetate. ATP + Acetate <=> ADP + Acetyl phosphate (R00315, EC 2.7.2.1). Catalysed by acetate kinase: GT972_11045.

[Reaction sequence 43 (genes listed for only part of it)]
Step 1: CO2 + D-Ribulose 1,5-bisphosphate <=> 3-Phospho-D-glycerate. Reaction R00024. No gene is listed for this step.
Step 2: 3-Phospho-D-glycerate <=> 3-Phospho-D-glyceroyl phosphate. Reaction R01512 (GT972_10585), as in step 4 of reaction sequence 12.
Step 3: 3-Phospho-D-glyceroyl phosphate <=> D-Glyceraldehyde 3-phosphate. Reaction R01061 (gap), as in step 5 of reaction sequence 12.
Step 4: D-Glyceraldehyde 3-phosphate <=> Glycerone phosphate. Reaction R01015 (GT972_04825), as in step 6 of reaction sequence 12.
Step 5: D-Glyceraldehyde 3-phosphate + Glycerone phosphate <=> D-Fructose 1,6-bisphosphate. Reaction R01068 (GT972_05360), as in step 7 of reaction sequence 12.
Step 6: D-Fructose 1,6-bisphosphate <=> D-Fructose 6-phosphate. Reaction R00762 (GT972_06120), as in step 8 of reaction sequence 12.
Step 7: D-Fructose 6-phosphate + D-Glyceraldehyde 3-phosphate <=> D-Erythrose 4-phosphate + D-Xylulose 5-phosphate. Reaction R01067 (tkt), as in step 1 of reaction sequence 25.
Step 8: D-Erythrose 4-phosphate + Glycerone phosphate <=> Sedoheptulose 1,7-bisphosphate. Sedoheptulose 1,7-bisphosphate <=> Glycerone phosphate + D-Erythrose 4-phosphate (R01829, EC 4.1.2.13). Catalysed by fructose-bisphosphate aldolase, class I: GT972_05360.
Step 9: From the product of step 7: D-Erythrose 4-phosphate + D-Fructose 6-phosphate <=> Sedoheptulose 7-phosphate + D-Glyceraldehyde 3-phosphate. Reaction R08575 (tal), as in step 2 of reaction sequence 25.
Step 10: From the product of step 8: Sedoheptulose 1,7-bisphosphate <=> Sedoheptulose 7-phosphate. Reaction R01845. No gene is listed for this step.
Step 11: Sedoheptulose 7-phosphate + D-Glyceraldehyde 3-phosphate <=> D-Ribose 5-phosphate + D-Xylulose 5-phosphate. Reaction R01641 (tkt), as in step 3 of reaction sequence 25.
Step 12: D-Ribose 5-phosphate <=> D-Ribulose 5-phosphate. Reaction R01056 (rpiA), as in step 5 of reaction sequence 25.
Step 13: From the product of step 11: D-Xylulose 5-phosphate <=> D-Ribulose 5-phosphate. Reaction R01529 (GT972_14065), as in step 4 of reaction sequence 25.
Step 14: D-Ribulose 5-phosphate <=> D-Ribulose 1,5-bisphosphate. ATP + D-Ribulose 5-phosphate <=> ADP + D-Ribulose 1,5-bisphosphate (R01523, EC 2.7.1.19). Catalysed by phosphoribulokinase: GT972_11385.

[Reaction sequence 44 (genes listed for only part of it)]
Step 1: UDP-N-acetyl-alpha-D-glucosamine <=> UDP-3-O-(3-hydroxytetradecanoyl)-N-acetylglucosamine. (3R)-3-Hydroxytetradecanoyl-[acyl-carrier protein] + UDP-N-acetyl-alpha-D-glucosamine <=> Acyl-carrier protein + UDP-3-O-(3-hydroxytetradecanoyl)-N-acetylglucosamine (R04567, EC 2.3.1.129). Catalysed by UDP-N-acetylglucosamine acyltransferase: lpxA (GT972_01655).
Step 2: UDP-3-O-(3-hydroxytetradecanoyl)-N-acetylglucosamine <=> UDP-3-O-(3-hydroxytetradecanoyl)-D-glucosamine. UDP-3-O-(3-hydroxytetradecanoyl)-N-acetylglucosamine + H2O <=> UDP-3-O-(3-hydroxytetradecanoyl)-D-glucosamine + Acetate (R04587, EC 3.5.1.108). Catalysed by UDP-3-O-[3-hydroxymyristoyl] N-acetylglucosamine deacetylase: GT972_08950.
Step 3: UDP-3-O-(3-hydroxytetradecanoyl)-D-glucosamine <=> UDP-2,3-bis(3-hydroxytetradecanoyl)glucosamine. UDP-3-O-(3-hydroxytetradecanoyl)-D-glucosamine + (3R)-3-Hydroxytetradecanoyl-[acyl-carrier protein] <=> UDP-2,3-bis(3-hydroxytetradecanoyl)glucosamine + Acyl-carrier protein (R04550, EC 2.3.1.191). Catalysed by UDP-3-O-[3-hydroxymyristoyl] glucosamine N-acyltransferase: lpxD (GT972_01645).
Step 4: UDP-2,3-bis(3-hydroxytetradecanoyl)glucosamine <=> Lipid X. UDP-2,3-bis(3-hydroxytetradecanoyl)glucosamine + H2O <=> UMP + Lipid X (R04549, EC 3.6.1.54). Catalysed by UDP-2,3-diacylglucosamine hydrolase: GT972_05810.
Step 5: UDP-2,3-bis(3-hydroxytetradecanoyl)glucosamine + Lipid X <=> Lipid A disaccharide. UDP-2,3-bis(3-hydroxytetradecanoyl)glucosamine + Lipid X <=> UDP + Lipid A disaccharide (R04606, EC 2.4.1.182). Catalysed by lipid-A-disaccharide synthase: lpxB (GT972_01660).
Step 6: Lipid A disaccharide <=> 2,3,2'3'-Tetrakis(3-hydroxytetradecanoyl)-D-glucosaminyl-1,6-beta-D-glucosamine 1,4'-bisphosphate. ATP + Lipid A disaccharide <=> ADP + 2,3,2'3'-Tetrakis(3-hydroxytetradecanoyl)-D-glucosaminyl-1,6-beta-D-glucosamine 1,4'-bisphosphate (R04657, EC 2.7.1.130). Catalysed by tetraacyldisaccharide 4'-kinase: GT972_01535.
Step 7: 2,3,2'3'-Tetrakis(3-hydroxytetradecanoyl)-D-glucosaminyl-1,6-beta-D-glucosamine 1,4'-bisphosphate <=> 3-Deoxy-D-manno-octulosonyl-lipid IV(A). 2,3,2'3'-Tetrakis(3-hydroxytetradecanoyl)-D-glucosaminyl-1,6-beta-D-glucosamine 1,4'-bisphosphate + CMP-3-deoxy-D-manno-octulosonate <=> 3-Deoxy-D-manno-octulosonyl-lipid IV(A) + CMP (R04658, EC 2.4.99.12). Catalysed by 3-deoxy-D-manno-octulosonic-acid transferase: GT972_06320.
Step 8: 3-Deoxy-D-manno-octulosonyl-lipid IV(A) <=> KDO2-lipid IVA. 3-Deoxy-D-manno-octulosonyl-lipid IV(A) + CMP-3-deoxy-D-manno-octulosonate <=> KDO2-lipid IVA + CMP (R05074, EC 2.4.99.13). Catalysed by 3-deoxy-D-manno-octulosonic-acid transferase: GT972_06320.
Step 9: KDO2-lipid IVA <=> Lauroyl-KDO2-lipid IV(A). Dodecanoyl-[acyl-carrier protein] + KDO2-lipid IVA <=> Lauroyl-KDO2-lipid IV(A) + Acyl-carrier protein (R05146, EC 2.3.1.241). Catalysed by Kdo2-lipid IVA lauroyltransferase/acyltransferase: lpxL (GT972_10700), GT972_14730.
Step 10: Lauroyl-KDO2-lipid IV(A) <=> KDO2-lipid A. Reaction R05075. No gene is listed for this step.

[Reaction sequence 45 (genes listed for only part of it)]
Step 1: L-Aspartate <=> 4-Phospho-L-aspartate. Reaction R00480 (GT972_08045), as in step 1 of reaction sequence 10.
Step 2: 4-Phospho-L-aspartate <=> L-Aspartate 4-semialdehyde. Reaction R02291 (asd), as in step 2 of reaction sequence 10.
Step 3: L-Aspartate 4-semialdehyde <=> L-Homoserine. Reaction R01773 (GT972_03945), as in step 3 of reaction sequence 19. Alternatively: Reaction R01775 (GT972_03945), as in step 3 of reaction sequence 19.
Step 4: L-Homoserine <=> O-Succinyl-L-homoserine. Succinyl-CoA + L-Homoserine <=> CoA + O-Succinyl-L-homoserine (R01777, EC 2.3.1.46). Catalysed by homoserine O-acetyltransferase/O-succinyltransferase: GT972_09585.
Step 5: O-Succinyl-L-homoserine <=> L-Cystathionine. O-Succinyl-L-homoserine + L-Cysteine <=> L-Cystathionine + Succinate (R03260, EC 2.5.1.48). Catalysed by cystathionine gamma-synthase: GT972_13000.
Step 6: From the product of step 3: L-Homoserine <=> O-Phospho-L-homoserine. Reaction R01771 (GT972_10965), as in step 4 of reaction sequence 19.
Step 7: O-Phospho-L-homoserine <=> L-Cystathionine. Reaction R13363. No gene is listed for this step.
Step 8: L-Cystathionine <=> L-Homocysteine. Reaction R01286. No gene is listed for this step.
Step 9: L-Homocysteine <=> L-Methionine. 5-Methyltetrahydrofolate + L-Homocysteine <=> Tetrahydrofolate + L-Methionine (R00946, EC 2.1.1.13). Catalysed by 5-methyltetrahydrofolate--homocysteine methyltransferase: metH (GT972_12200). Alternatively: 5-Methyltetrahydropteroyltri-L-glutamate + L-Homocysteine <=> Tetrahydropteroyltri-L-glutamate + L-Methionine (R04405, EC 2.1.1.14). Catalysed by 5-methyltetrahydropteroyltriglutamate--homocysteine methyltransferase: metE (GT972_12975).

[Reaction sequence 46 (genes listed for only part of it)]
Step 1: Acetyl-CoA <=> Pyruvate. Reaction R01196 or R10866. No gene is listed for this step.
Step 2: Pyruvate <=> Phosphoenolpyruvate. ATP + Pyruvate + H2O <=> AMP + Phosphoenolpyruvate + Orthophosphate (R00199, EC 2.7.9.2). Catalysed by pyruvate, water dikinase: ppsA (GT972_05745).
Step 3: Phosphoenolpyruvate <=> Oxaloacetate. Reaction R00345. No gene is listed for this step.
  Alternative to steps 2-3: Pyruvate <=> Oxaloacetate. ATP + Pyruvate + HCO3- <=> ADP + Orthophosphate + Oxaloacetate (R00344, EC 6.4.1.1). Catalysed by pyruvate carboxylase: GT972_00550.
Step 4: Oxaloacetate <=> (S)-Malate. Reaction R00342 (GT972_10115), as in step 10 of reaction sequence 6.
Step 5: (S)-Malate <=> Fumarate. Reaction R01082 (GT972_04180, fumC), as in step 9 of reaction sequence 6.
Step 6: Fumarate <=> Succinate. Reaction R02164 (GT972_03725, GT972_03730, sdhC, sdhD), as in step 8 of reaction sequence 6.
Step 7: Succinate <=> Succinyl-CoA. Reaction R00405 (sucD, sucC), as in step 7 of reaction sequence 6.
Step 8: Succinyl-CoA <=> 2-Oxoglutarate. Reaction R01197. No gene is listed for this step.
Step 9: 2-Oxoglutarate <=> Isocitrate. Reaction R00267 (GT972_08140), as in step 3 of reaction sequence 6.
Step 10: Isocitrate <=> cis-Aconitate. Reaction R01900 (acnB, acnA), as in step 2 of reaction sequence 6.
Step 11: cis-Aconitate <=> Citrate. Reaction R01325 (acnB, acnA), as in step 2 of reaction sequence 6.
Step 12: Citrate <=> (3S)-Citryl-CoA. Reaction R01322. No gene is listed for this step.
Step 13: (3S)-Citryl-CoA <=> Oxaloacetate + Acetyl-CoA. Reaction R00354. No gene is listed for this step.

[Reaction sequence 47 (genes listed for only part of it)]
Step 1: GTP <=> 2,5-Diamino-6-(5-phospho-D-ribosylamino)pyrimidin-4(3H)-one. GTP + 4 H2O <=> Formate + 2,5-Diamino-6-(5-phospho-D-ribosylamino)pyrimidin-4(3H)-one + 2 Orthophosphate (R00425, EC 3.5.4.25). Catalysed by GTP cyclohydrolase II: ribA (GT972_08290); 3,4-dihydroxy 2-butanone 4-phosphate synthase / GTP cyclohydrolase II: ribB (GT972_06840).
Step 2: 2,5-Diamino-6-(5-phospho-D-ribosylamino)pyrimidin-4(3H)-one <=> 5-Amino-6-(5'-phosphoribosylamino)uracil. 2,5-Diamino-6-(5-phospho-D-ribosylamino)pyrimidin-4(3H)-one + H2O <=> 5-Amino-6-(5'-phosphoribosylamino)uracil + Ammonia (R03459, EC 3.5.4.26). Catalysed by diaminohydroxyphosphoribosylaminopyrimidine deaminase / 5-amino-6-(5-phosphoribosylamino)uracil reductase: ribD (GT972_06850).
Step 3: 5-Amino-6-(5'-phosphoribosylamino)uracil <=> 5-Amino-6-(5'-phospho-D-ribitylamino)uracil. 5-Amino-6-(5'-phospho-D-ribitylamino)uracil + NADP+ <=> 5-Amino-6-(5'-phosphoribosylamino)uracil + NADPH + H+ (R03458, EC 1.1.1.193). Catalysed by diaminohydroxyphosphoribosylaminopyrimidine deaminase / 5-amino-6-(5-phosphoribosylamino)uracil reductase: ribD.
Step 4: 5-Amino-6-(5'-phospho-D-ribitylamino)uracil <=> 5-Amino-6-(1-D-ribitylamino)uracil. Reaction R07280. No gene is listed for this step.
Step 5: New starting compound: D-Ribulose 5-phosphate <=> L-3,4-Dihydroxybutan-2-one 4-phosphate. D-Ribulose 5-phosphate <=> L-3,4-Dihydroxybutan-2-one 4-phosphate + Formate (R07281, EC 4.1.99.12). Catalysed by 3,4-dihydroxy 2-butanone 4-phosphate synthase / GTP cyclohydrolase II: ribB.
Step 6: 5-Amino-6-(1-D-ribitylamino)uracil + L-3,4-Dihydroxybutan-2-one 4-phosphate <=> 6,7-Dimethyl-8-(D-ribityl)lumazine. 5-Amino-6-(1-D-ribitylamino)uracil + L-3,4-Dihydroxybutan-2-one 4-phosphate <=> 6,7-Dimethyl-8-(D-ribityl)lumazine + 2 H2O + Orthophosphate (R04457, EC 2.5.1.78). Catalysed by 6,7-dimethyl-8-ribityllumazine synthase: GT972_06835.
Step 7: 6,7-Dimethyl-8-(D-ribityl)lumazine <=> Riboflavin. 2 6,7-Dimethyl-8-(D-ribityl)lumazine <=> Riboflavin + 5-Amino-6-(1-D-ribitylamino)uracil (R00066, EC 2.5.1.9). Catalysed by riboflavin synthase: GT972_06845.
Step 8: Riboflavin <=> FMN. ATP + Riboflavin <=> ADP + FMN (R00549, EC 2.7.1.26). Catalysed by riboflavin kinase / FMN adenylyltransferase: GT972_06945.
Step 9: FMN <=> FAD. ATP + FMN <=> Diphosphate + FAD (R00161, EC 2.7.7.2). Catalysed by riboflavin kinase / FMN adenylyltransferase: GT972_06945.

[Reaction sequence 48 (genes listed for only part of it)]
Step 1: L-Methionine <=> S-Adenosyl-L-methionine. Orthophosphate + Diphosphate + S-Adenosyl-L-methionine <=> ATP + L-Methionine + H2O (R00177, EC 2.5.1.6). Catalysed by S-adenosylmethionine synthetase: GT972_10085.
Step 2: S-Adenosyl-L-methionine <=> S-Adenosylmethioninamine. S-Adenosyl-L-methionine + H+ <=> S-Adenosylmethioninamine + CO2 (R00178, EC 4.1.1.50). Catalysed by S-adenosylmethionine decarboxylase: speD (GT972_01340).
Step 3: S-Adenosylmethioninamine <=> 5'-Methylthioadenosine. S-Adenosylmethioninamine + Putrescine <=> 5'-Methylthioadenosine + Spermidine (R01920, EC 2.5.1.16). Catalysed by spermidine synthase: GT972_07455, speE (GT972_10030), GT972_11490.
Step 4: 5'-Methylthioadenosine <=> 5-Methylthio-D-ribose. Reaction R01401. No gene is listed for this step.
Step 5: 5-Methylthio-D-ribose <=> S-Methyl-5-thio-D-ribose 1-phosphate. Reaction R04143. No gene is listed for this step.
  Alternative to steps 4-5: 5'-Methylthioadenosine <=> S-Methyl-5-thio-D-ribose 1-phosphate. 5'-Methylthioadenosine + Orthophosphate <=> Adenine + S-Methyl-5-thio-D-ribose 1-phosphate (R01402, EC 2.4.2.28). Catalysed by purine-nucleoside/S-methyl-5'-thioadenosine phosphorylase / adenosine deaminase: pgeF (GT972_07260).
Step 6: S-Methyl-5-thio-D-ribose 1-phosphate <=> S-Methyl-5-thio-D-ribulose 1-phosphate (R04420, EC 5.3.1.23). Catalysed by methylthioribose-1-phosphate isomerase: mtnA (GT972_04230).
Step 7: S-Methyl-5-thio-D-ribulose 1-phosphate <=> 2,3-Diketo-5-methylthiopentyl-1-phosphate. S-Methyl-5-thio-D-ribulose 1-phosphate <=> 2,3-Diketo-5-methylthiopentyl-1-phosphate + H2O (R07392, EC 4.2.1.109). Catalysed by methylthioribulose-1-phosphate dehydratase: GT972_09945.
Step 8: 2,3-Diketo-5-methylthiopentyl-1-phosphate <=> 2-Hydroxy-3-keto-5-methylthiopentenyl-1-phosphate. Reaction R07393. No gene is listed for this step.
Step 9: 2-Hydroxy-3-keto-5-methylthiopentenyl-1-phosphate <=> 1,2-Dihydroxy-5-(methylthio)pent-1-en-3-one. Reaction R07394. No gene is listed for this step.

The pathway described above: Metabolic pathways - Sinimarinibacterium sp. NLF-5-8
KEGG pathway sini01100
